One subsystem of Model Exported from COBRA Toolbox (emilpaulitz/PCM), a genome-scale metabolic model of an organism or community that the file does not name: 34 reactions and 19 genes.

1. D-Fructose-1,6-bisphosphate 1-phosphohydrolase, EC 3.1.3.11
   H2O, water + Fructose 1,6-bisphosphate + 4.18033 prot_G00703 => Orthophosphate + 2 H+, proton + D-Fructose 6-phosphate  (chloroplast)
   Genes: ATN13_3G49640
   Rhea 11064, 11065; KEGG R00762; MetaNetX MNXR147046

2. D-glyceraldehyde-3-phosphate:NADP+ oxidoreductase (phosphorylating), EC 1.2.1.13, 1.2.1.59
   NADPH + H+, proton + 3-Phospho-D-glyceroyl phosphate + 0.0234215 prot_G00935 => NADP+ + Orthophosphate + Glyceraldehyde 3-phosphate  (chloroplast)
   Genes: ATN13_3G35700
   Rhea 10296, 10297; KEGG R01063; MetaNetX MNXR191945

3. D-glyceraldehyde-3-phosphate aldose-ketose-isomerase, EC 5.3.1.1
   Glyceraldehyde 3-phosphate + 0.00227774 prot_G00619 => glycerone phosphate  (chloroplast)
   Genes: ATN13_2G21080
   Rhea 18585, 18586; KEGG R01015; MetaNetX MNXR146574

4. D-glyceraldehyde-3-phosphate aldose-ketose-isomerase (reversible), EC 5.3.1.1
   glycerone phosphate + 0.00711163 prot_G00619 => Glyceraldehyde 3-phosphate  (chloroplast)
   Genes: ATN13_2G21080
   Rhea 18585, 18586; KEGG R01015; MetaNetX MNXR146574

5. D-Fructose 6-phosphate:D-glyceraldehyde-3-phosphate glycolaldehyde transferase, EC 2.2.1.1
   D-Fructose 6-phosphate + Glyceraldehyde 3-phosphate + 0.173234 prot_G00441 => 2 H+, proton + Xylulose 5-phosphate + Erythrose 4-phosphate  (chloroplast)
   Genes: ATN13_2G44400
   Rhea 27626, 27627; KEGG R01067; MetaNetX MNXR106812

6. D-glyceraldehyde-3-phosphate:NADP+ oxidoreductase (phosphorylating), EC 1.2.1.13, 1.2.1.59
   NADPH + H+, proton + 3-Phospho-D-glyceroyl phosphate + 0.0262377 prot_G00017 + 0.0236224 prot_G00170 => NADP+ + Orthophosphate + Glyceraldehyde 3-phosphate  (chloroplast)
   Genes: ATN13_1G21840 and ATN13_1G42090
   Rhea 10296, 10297; KEGG R01063; MetaNetX MNXR191945

7. D-Fructose 6-phosphate:D-glyceraldehyde-3-phosphate glycolaldehyde transferase, EC 2.2.1.1
   D-Fructose 6-phosphate + Glyceraldehyde 3-phosphate + 0.173354 prot_G00661 => 2 H+, proton + Xylulose 5-phosphate + Erythrose 4-phosphate  (chloroplast)
   Genes: ATN13_3G55910
   Rhea 27626, 27627; KEGG R01067; MetaNetX MNXR106812

8. D-glyceraldehyde-3-phosphate:NADP+ oxidoreductase (phosphorylating), EC 1.2.1.13, 1.2.1.59
   NADPH + H+, proton + 3-Phospho-D-glyceroyl phosphate + 0.0236224 prot_G00170 + 0.0234215 prot_G00935 => NADP+ + Orthophosphate + Glyceraldehyde 3-phosphate  (chloroplast)
   Genes: ATN13_1G21840 and ATN13_3G35700
   Rhea 10296, 10297; KEGG R01063; MetaNetX MNXR191945

9. D-fructose-1,6-bisphosphate D-glyceraldehyde-3-phosphate-lyase (glycerone-phosphate-forming) (reversible), EC 4.1.2.13
   4 H+, proton + glycerone phosphate + Glyceraldehyde 3-phosphate + 1.22417 prot_G00580 => Fructose 1,6-bisphosphate  (chloroplast)
   Genes: ATN13_2G10240
   Rhea 14729, 14730; KEGG R01068; MetaNetX MNXR153519

10. D-fructose-1,6-bisphosphate D-glyceraldehyde-3-phosphate-lyase (glycerone-phosphate-forming), EC 4.1.2.13
   Fructose 1,6-bisphosphate + 0.151835 prot_G00580 => 4 H+, proton + glycerone phosphate + Glyceraldehyde 3-phosphate  (chloroplast)
   Genes: ATN13_2G10240
   Rhea 14729, 14730; KEGG R01068; MetaNetX MNXR153519

11. D-glyceraldehyde-3-phosphate:NADP+ oxidoreductase (phosphorylating), EC 1.2.1.13, 1.2.1.59
   NADPH + H+, proton + 3-Phospho-D-glyceroyl phosphate + 0.0262377 prot_G00017 + 0.0234215 prot_G00935 => NADP+ + Orthophosphate + Glyceraldehyde 3-phosphate  (chloroplast)
   Genes: ATN13_1G42090 and ATN13_3G35700
   Rhea 10296, 10297; KEGG R01063; MetaNetX MNXR191945

12. D-fructose-1,6-bisphosphate D-glyceraldehyde-3-phosphate-lyase (glycerone-phosphate-forming) (reversible), EC 4.1.2.13
   4 H+, proton + glycerone phosphate + Glyceraldehyde 3-phosphate + 1.24111 prot_G00456 => Fructose 1,6-bisphosphate  (chloroplast)
   Genes: ATN13_2G21250
   Rhea 14729, 14730; KEGG R01068; MetaNetX MNXR153519

13. D-fructose-1,6-bisphosphate D-glyceraldehyde-3-phosphate-lyase (glycerone-phosphate-forming), EC 4.1.2.13
   Fructose 1,6-bisphosphate + 0.153936 prot_G00456 => 4 H+, proton + glycerone phosphate + Glyceraldehyde 3-phosphate  (chloroplast)
   Genes: ATN13_2G21250
   Rhea 14729, 14730; KEGG R01068; MetaNetX MNXR153519

14. D-Fructose 6-phosphate:D-glyceraldehyde-3-phosphate glycolaldehyde transferase (reversible), EC 2.2.1.1
   2 H+, proton + Xylulose 5-phosphate + Erythrose 4-phosphate + 0.173234 prot_G00441 => D-Fructose 6-phosphate + Glyceraldehyde 3-phosphate  (chloroplast)
   Genes: ATN13_2G44400
   Rhea 27626, 27627; KEGG R01067; MetaNetX MNXR106812

15. D-fructose-1,6-bisphosphate D-glyceraldehyde-3-phosphate-lyase (glycerone-phosphate-forming) (reversible), EC 4.1.2.13
   4 H+, proton + glycerone phosphate + Glyceraldehyde 3-phosphate + 1.24274 prot_G01052 => Fructose 1,6-bisphosphate  (chloroplast)
   Genes: ATN13_4G46090
   Rhea 14729, 14730; KEGG R01068; MetaNetX MNXR153519

16. D-fructose-1,6-bisphosphate D-glyceraldehyde-3-phosphate-lyase (glycerone-phosphate-forming), EC 4.1.2.13
   Fructose 1,6-bisphosphate + 0.154139 prot_G01052 => 4 H+, proton + glycerone phosphate + Glyceraldehyde 3-phosphate  (chloroplast)
   Genes: ATN13_4G46090
   Rhea 14729, 14730; KEGG R01068; MetaNetX MNXR153519

17. D-Fructose 6-phosphate:D-glyceraldehyde-3-phosphate glycolaldehyde transferase (reversible), EC 2.2.1.1
   2 H+, proton + Xylulose 5-phosphate + Erythrose 4-phosphate + 0.173354 prot_G00661 => D-Fructose 6-phosphate + Glyceraldehyde 3-phosphate  (chloroplast)
   Genes: ATN13_3G55910
   Rhea 27626, 27627; KEGG R01067; MetaNetX MNXR106812

18. sedoheptulose 1,7-bisphosphate D-glyceraldehyde-3-phosphate-lyase (reversible), EC 4.1.2.13
   glycerone phosphate + Erythrose 4-phosphate + 1.22417 prot_G00580 => Sedoheptulose 1,7-bisphosphate  (chloroplast)
   Genes: ATN13_2G10240
   Rhea 30167, 30168; KEGG R01829; MetaNetX MNXR146784

19. sedoheptulose 1,7-bisphosphate D-glyceraldehyde-3-phosphate-lyase, EC 4.1.2.13
   Sedoheptulose 1,7-bisphosphate + 3264.44 prot_G00580 => glycerone phosphate + Erythrose 4-phosphate  (chloroplast)
   Genes: ATN13_2G10240
   Rhea 30167, 30168; KEGG R01829; MetaNetX MNXR146784

20. sedoheptulose 1,7-bisphosphate D-glyceraldehyde-3-phosphate-lyase (reversible), EC 4.1.2.13
   glycerone phosphate + Erythrose 4-phosphate + 1.24111 prot_G00456 => Sedoheptulose 1,7-bisphosphate  (chloroplast)
   Genes: ATN13_2G21250
   Rhea 30167, 30168; KEGG R01829; MetaNetX MNXR146784

21. sedoheptulose 1,7-bisphosphate D-glyceraldehyde-3-phosphate-lyase, EC 4.1.2.13
   Sedoheptulose 1,7-bisphosphate + 3309.63 prot_G00456 => glycerone phosphate + Erythrose 4-phosphate  (chloroplast)
   Genes: ATN13_2G21250
   Rhea 30167, 30168; KEGG R01829; MetaNetX MNXR146784

22. sedoheptulose 1,7-bisphosphate D-glyceraldehyde-3-phosphate-lyase (reversible), EC 4.1.2.13
   glycerone phosphate + Erythrose 4-phosphate + 1.24274 prot_G01052 => Sedoheptulose 1,7-bisphosphate  (chloroplast)
   Genes: ATN13_4G46090
   Rhea 30167, 30168; KEGG R01829; MetaNetX MNXR146784

23. sedoheptulose 1,7-bisphosphate D-glyceraldehyde-3-phosphate-lyase, EC 4.1.2.13
   Sedoheptulose 1,7-bisphosphate + 3313.98 prot_G01052 => glycerone phosphate + Erythrose 4-phosphate  (chloroplast)
   Genes: ATN13_4G46090
   Rhea 30167, 30168; KEGG R01829; MetaNetX MNXR146784

24. Sedoheptulose 1,7-bisphosphate 1-phosphohydrolase, EC 3.1.3.11, 3.1.3.37
   H2O, water + Sedoheptulose 1,7-bisphosphate + 2.33591 prot_G00793 => Orthophosphate + Sedoheptulose 7-phosphate  (chloroplast)
   Genes: ATN13_3G51350
   Rhea 17461, 17462; KEGG R01845; MetaNetX MNXR146377

25. D-Ribulose-5-phosphate 3-epimerase (reversible), EC 5.1.3.1
   Xylulose 5-phosphate + 0.000975235 prot_G01461 => Ribulose 5-phosphate  (chloroplast)
   Genes: ATN13_5G60290
   Rhea 13677, 13678; KEGG R01529; MetaNetX MNXR104083

26. D-Ribulose-5-phosphate 3-epimerase, EC 5.1.3.1
   Ribulose 5-phosphate + 0.000975235 prot_G01461 => Xylulose 5-phosphate  (chloroplast)
   Genes: ATN13_5G60290
   Rhea 13677, 13678; KEGG R01529; MetaNetX MNXR104083

27. Ru5P kinase, EC 2.7.1.19
   Adenosine 5-triphosphate + Ribulose 5-phosphate + 0.0168559 prot_G00168 => Adenosine 5-diphosphate + H+, proton + Ribulose 1,5-bisphosphate  (chloroplast)
   Genes: ATN13_1G38740
   Rhea 19365, 19366; KEGG R01523; MetaNetX MNXR191166

28. ATP:3-phospho-D-glycerate 1-phosphotransferase (reversible), EC 2.7.2.3
   Adenosine 5-diphosphate + 3-Phospho-D-glyceroyl phosphate + 0.00435667 prot_G00258 => Adenosine 5-triphosphate + 3-Phosphoglycerate  (chloroplast)
   Genes: ATN13_1G50940
   Rhea 14801, 14802; KEGG R01512; MetaNetX MNXR191159

29. ATP:3-phospho-D-glycerate 1-phosphotransferase, EC 2.7.2.3
   Adenosine 5-triphosphate + 3-Phosphoglycerate + 0.135432 prot_G00258 => Adenosine 5-diphosphate + 3-Phospho-D-glyceroyl phosphate  (chloroplast)
   Genes: ATN13_1G50940
   Rhea 14801, 14802; KEGG R01512; MetaNetX MNXR191159

30. ATP:3-phospho-D-glycerate 1-phosphotransferase (reversible), EC 2.7.2.3
   Adenosine 5-diphosphate + 3-Phospho-D-glyceroyl phosphate + 0.00436606 prot_G00803 => Adenosine 5-triphosphate + 3-Phosphoglycerate  (chloroplast)
   Genes: ATN13_3G21670
   Rhea 14801, 14802; KEGG R01512; MetaNetX MNXR191159

31. ATP:3-phospho-D-glycerate 1-phosphotransferase, EC 2.7.2.3
   Adenosine 5-triphosphate + 3-Phosphoglycerate + 0.135724 prot_G00803 => Adenosine 5-diphosphate + 3-Phospho-D-glyceroyl phosphate  (chloroplast)
   Genes: ATN13_3G21670
   Rhea 14801, 14802; KEGG R01512; MetaNetX MNXR191159

32. RuBisCO, EC 4.1.1.39
   H2O, water + Ribulose 1,5-bisphosphate + CO2, carbon dioxide + 1.14905 prot_G00254 + 3.0458 prot_G01606 => 2 H+, proton + 2 3-Phosphoglycerate + rubisco carboxylation/oxygenation constraint  (chloroplast)
   Genes: ATN13_CG10310 and ATN13_1G60070
   Rhea 23124, 23125; KEGG R00024; MetaNetX MNXR191185

33. RuBisCO, EC 4.1.1.39
   H2O, water + Ribulose 1,5-bisphosphate + CO2, carbon dioxide + 1.15244 prot_G01301 + 3.0458 prot_G01606 => 2 H+, proton + 2 3-Phosphoglycerate + rubisco carboxylation/oxygenation constraint  (chloroplast)
   Genes: ATN13_CG10310 and ATN13_5G38350
   Rhea 23124, 23125; KEGG R00024; MetaNetX MNXR191185

34. RuBisCO, EC 4.1.1.39
   H2O, water + Ribulose 1,5-bisphosphate + CO2, carbon dioxide + 1.15257 prot_G01519 + 3.0458 prot_G01606 => 2 H+, proton + 2 3-Phosphoglycerate + rubisco carboxylation/oxygenation constraint  (chloroplast)
   Genes: ATN13_CG10310 and ATN13_5G38360
   Rhea 23124, 23125; KEGG R00024; MetaNetX MNXR191185

Genes: ATN13_3G49640, ATN13_2G21080, ATN13_3G35700, ATN13_1G21840, ATN13_1G42090, ATN13_2G44400, ATN13_3G55910, ATN13_2G10240, ATN13_2G21250, ATN13_4G46090, ATN13_1G50940, ATN13_3G21670, ATN13_5G60290, ATN13_3G51350, ATN13_CG10310, ATN13_1G60070, ATN13_5G38350, ATN13_5G38360, ATN13_1G38740

Subsystem: MetaCyc:Calvin-Benson-Bassham cycle